One subsystem of Pseudomonas_putida_KT2440_SEED_model (Fxe/biomodels), a genome-scale metabolic model of Pseudomonas putida KT2440: 20 reactions and 50 genes.
The model file names no subsystems; reactions are grouped by the subsystem or pathway that their identifiers have in BiGG, VMH, KEGG or MetaCyc, so a group may be only a fragment of its pathway.

- 2-Oxoglutarate + L-histidinol-phosphate <=> L-Glutamate + imidazole acetol-phosphate in the cytosol_0. 5-Amino-2-oxopentanoate:2-oxoglutarate aminotransferase (EC 2.6.1.9), encoded by unknown gene and (NP_743128.1 or PP_0967).
- H2O + N-Formyl-L-glutamate <=> L-Glutamate + Formate in the cytosol_0. N-Formyl-L-glutamate amidohydrolase (EC 3.5.1.68), encoded by NP_747130.1 or PP_5029.
- L-Glutamate + Formamide => H2O + N-Formimino-L-glutamate in the cytosol_0. N-Formimino-L-glutamate formiminohydrolase (EC 3.5.3.8), encoded by PP_4822.
- H2O + N-Formimino-L-glutamate <=> NH3 + N-Formyl-L-glutamate in the cytosol_0. N-Formimino-L-glutamate iminohydrolase (EC 3.5.3.13), encoded by PP_5036.
- L-Glutamate + 5-Formiminotetrahydrofolate <=> Tetrahydrofolate + N-Formimino-L-glutamate in the cytosol_0. 5-Formiminotetrahydrofolate:L-glutamate N-formiminotransferase (EC 2.1.2.5), encoded by PP_0067 or NP_742237.1.
- ATP + PRPP => PPi + H+ + Phosphoribosyl-ATP in the cytosol_0. 1 5 phospho D ribosyl ATP diphosphate phospho alpha D ribosyl transferase (EC 2.4.2.17), encoded by (PP_0965 or NP_743126.1) or (unknown gene and (NP_746993.1 or PP_4890)).
- H2O + Phosphoribosyl-ATP => PPi + 2 H+ + Phosphoribosyl-AMP in the cytosol_0. Phosphoribosyl-ATP pyrophosphohydrolase (EC 3.6.1.31), encoded by (NP_747116.1 or PP_5015) and (NP_747115.1 or PP_5014).
- H2O + Phosphoribosyl-AMP <=> phosphoribosylformiminoaicar-phosphate in the cytosol_0. 1-(5-phospho-D-ribosyl)-AMP 1,6-hydrolase (EC 3.5.4.19), encoded by ((PP_5015 or NP_747116.1) and (PP_5014 or NP_747115.1)) or (NP_743417.1 or PP_1257).
- H+ + phosphoribosylformiminoaicar-phosphate <=> phosphoribulosylformimino-AICAR-phosphate in the cytosol_0. N 5 Phospho D ribosylformimino 5 amino 1 5 phospho D ribosyl 4 imidazolecarboxamide ketol isomerase (EC 5.3.1.16), encoded by PP_0292.
- L-Glutamine + phosphoribulosylformimino-AICAR-phosphate => L-Glutamate + 2 H+ + D-erythro-imidazol-glycerol-phosphate + AICAR in the cytosol_0. Imidazole-glycerol-3-phosphate synthase (EC 2.4.2.-, 4.1.3.-, 4.3.2.10), encoded by PP_0290 and PP_0293.
- D-erythro-imidazol-glycerol-phosphate => H2O + imidazole acetol-phosphate in the cytosol_0. D-erythro-1-(Imidazol-4-yl)glycerol 3-phosphate hydro-lyase (EC 4.2.1.19), encoded by NP_742456.1 or PP_0289.
- H2O + L-histidinol-phosphate => Phosphate + L-Histidinol in the cytosol_0. L-Histidinol-phosphate phosphohydrolase (EC 3.1.3.15), encoded by PP_3157 or PP_0059.
- NAD + L-Histidinol <=> NADH + H+ + L-Histidinal in the cytosol_0. L-Histidinol:NAD+ oxidoreductase (EC 1.1.1.23), encoded by (PP_0966 or NP_743127.1) or (NP_743127.1 or PP_0966).
- H2O + NAD + L-Histidinal => NADH + 2 H+ + L-Histidine in the cytosol_0. L-Histidinal:NAD+ oxidoreductase (EC 1.1.1.23), encoded by (PP_0966 or NP_743127.1) or (NP_743127.1 or PP_0966).
- L-Histidine => NH3 + Urocanate in the cytosol_0. L histidine ammonia lyase urocanate forming (EC 4.3.1.3), encoded by PP_5032 or NP_747133.1.
- H+ + 4-Imidazolone-5-propanoate <=> H2O + Urocanate in the cytosol_0. 4,5-Dihydro-4-oxo-5-imidazolepropanoate hydro-lyase (EC 4.2.1.49), encoded by NP_747134.1 or PP_5033.
- H+ + L-Histidine <=> CO2 + Histamine in the cytosol_0. L histidine carboxy lyase histamine forming (EC 4.1.1.22, 4.1.1.28), encoded by NP_743662.1 or PP_1505.
- H2O + Anserine <=> beta-Alanine + 1-Methylhistidine in the cytosol_0. beta-Alanyl-N(pai)-methyl-L-histidine hydrolase (EC 3.4.13.20, 3.4.13.5), encoded by PP_3194.
- H2O + H+ + 4-Imidazolone-5-propanoate => N-Formimino-L-glutamate in the cytosol_0. 4-imidazolone-5-propanoate amidohydrolase (EC 3.5.2.7), encoded by NP_747131.1 or PP_5030.
- H2O + NAD + Imidazole acetaldehyde => NADH + 2 H+ + 4-Imidazoleacetate in the cytosol_0. Imidazole acetaldehyde:NAD+ oxidoreductase (EC 1.2.1.3), encoded by NP_744635.1 or PP_2680 or PP_5278 or NP_747473.1 or PP_5120 or PP_2487 or PP_0545 or PP_1948 or NP_744824.1 or PP_3646 or PP_3463 or NP_742708.1 or PP_0708 or PP_2589.

Subsystem: Histidine metabolism